1127699.140 (emmamglass/ProbioticsAndWomensHealth): genome-scale metabolic model of Hoylesella saccharolytica F0055
File 1127699.140.sbml in the GitHub repository emmamglass/ProbioticsAndWomensHealth.

The model has 920 reactions, 1004 metabolites and 635 genes. Metabolites by compartment: cytosol 954, extracellular 50.
The model file names no subsystems; reactions are grouped by the subsystem or pathway that their identifiers have in BiGG, VMH, KEGG or MetaCyc, so a group may be only a fragment of its pathway.

Subsystems (reactions, genes):
- Reactions with no subsystem: 80, 86
- Purine metabolism: 69, 63
- Pyrimidine metabolism: 56, 39
- Exchange and demand reactions: 51, 0
- Transport: 45, 0
- Fatty acid biosynthesis: 41, 18
- Glycolysis / Gluconeogenesis: 20, 31
- Cysteine and methionine metabolism: 20, 24
- Porphyrin and chlorophyll metabolism: 20, 21
- Galactose metabolism: 20, 15
- Valine, leucine and isoleucine biosynthesis: 17, 9
- Lipopolysaccharide biosynthesis: 17, 19
- Glycine, serine and threonine metabolism: 17, 19
- Arginine and proline metabolism: 16, 18
- Pentose phosphate pathway: 15, 15
- Phenylalanine, tyrosine and tryptophan biosynthesis: 15, 14
- Ubiquinone and other terpenoid-quinone biosynthesis: 15, 16
- Nicotinate and nicotinamide metabolism: 14, 16
- One carbon pool by folate: 14, 8
- Fructose and mannose metabolism: 14, 20
- Pantothenate and CoA biosynthesis: 13, 13
- Lysine biosynthesis: 13, 13
- Pentose and glucuronate interconversions: 12, 10
- Amino sugar and nucleotide sugar metabolism: 12, 20
- Starch and sucrose metabolism: 12, 17
- Folate biosynthesis: 12, 11
- Terpenoid backbone biosynthesis: 11, 9
- Histidine metabolism: 11, 10
- Alanine, aspartate and glutamate metabolism: 11, 18
- Riboflavin metabolism: 10, 10
- Glycerophospholipid metabolism: 10, 11
- Valine, leucine and isoleucine degradation: 9, 4
- Pyruvate metabolism: 9, 13
- Drug metabolism - other enzymes: 9, 9
- Thiamine metabolism: 8, 12
- Vitamin B6 metabolism: 8, 6
- Phenylalanine metabolism: 8, 10
- Streptomycin biosynthesis: 7, 12
- Peptidoglycan biosynthesis: 6, 12
- Propanoate metabolism: 6, 6
- Chlorocyclohexane and chlorobenzene degradation: 6, 3
- Glucosinolate biosynthesis: 6, 1
- Sphingolipid metabolism: 5, 10
- Citrate cycle (TCA cycle): 5, 9
- Selenocompound metabolism: 5, 14
- Glycerolipid metabolism: 5, 9
- Glutathione metabolism: 5, 7
- Methane metabolism: 5, 6
- Carotenoid biosynthesis: 5, 1
- Biotin metabolism: 4, 3
- Fatty Acid Degradation: 4, 2
- Phenylpropanoid biosynthesis: 4, 6
- Nitrogen metabolism: 4, 8
- Glyoxylate and dicarboxylate metabolism: 4, 5
- Toluene degradation: 4, 3
- Nitrotoluene degradation: 3, 1
- beta-Alanine metabolism: 3, 3
- fatty acid beta-oxidation II (peroxisome): 3, 2
- D-Glutamine and D-glutamate metabolism: 3, 3
- Inositol phosphate metabolism: 3, 3
- Monoterpenoid biosynthesis: 3, 1
- Sulfur metabolism: 3, 2
- Tryptophan metabolism: 3, 4
- Aminobenzoate degradation: 3, 4
- D-Alanine metabolism: 2, 3
- Taurine and hypotaurine metabolism: 2, 2
- dTDP-3-acetamido-alpha-D-fucose biosynthesis: 2, 2
- Arachidonic acid metabolism: 2, 4
- Butirosin and neomycin biosynthesis: 2, 2
- Carbon fixation in photosynthetic organisms: 2, 3
- Caprolactam degradation: 2, 3
- Cyanoamino acid metabolism: 2, 4
- Phosphonate and phosphinate metabolism: 2, 2
- Fluorobenzoate degradation: 2, 2
- Aminoacyl-tRNA biosynthesis: 2, 1
- N-Glycan biosynthesis: 1, 3
- Kdo transfer to lipid IVA III (Chlamydia): 1, 2
- C5-Branched dibasic acid metabolism: 1, 2
- enterobacterial common antigen biosynthesis: 1, 4
- Biosynthesis of unsaturated fatty acids: 1, 3
- Limonene and pinene degradation: 1, 1
- Biosynthesis of ansamycins: 1, 1
- lactose degradation II: 1, 3
- Ether lipid metabolism: 1, 1
- Glycosphingolipid biosynthesis - ganglio series: 1, 3
- molybdenum cofactor biosynthesis: 1, 2
- Synthesis and degradation of ketone bodies: 1, 1
- Styrene degradation: 1, 2
- Chloroalkane and chloroalkene degradation: 1, 1
- superpathway of seleno-compound metabolism: 1, 2
- beta-alanine biosynthesis II: 1, 2
- Lipoic acid metabolism: 1, 1
- Ascorbate and aldarate metabolism: 1, 1
- superpathway of (Kdo)2-lipid A biosynthesis: 1, 1
- Polycyclic aromatic hydrocarbon degradation: 1, 1
- Rapoport-Luebering glycolytic shunt: 1, 1
- Tyrosine metabolism: 1, 1
- assimilatory sulfate reduction II: 1, 0
- L-methionine biosynthesis IV (archaea): 1, 0
- iron reduction and absorption: 1, 0
- L-lysine biosynthesis I: 1, 0
- 1,3-propanediol biosynthesis (engineered): 1, 0

Biomass reaction Biomass Reaction: 0.4 Protein biosynthesis + 0.15 RNA transcription + 0.05 DNA replication + 0.05 Lipid + 0.2 Cofactor Pool + 20 H2O + 20 ATP => Biomass + 20 ADP + 20 Phosphate